Coprosoma_intestinipullorum_corn_gapFilled_adapted (ParkinsonLab/Chicken_microbiome): acyl-[acyl-carrier protein] thioesterase pathway
Organism: an organism or community that the file does not name
6 reactions and 1 gene.

- H2O + Dodecanoyl-ACP => H+ + ACP + ddca in the cytosol. Dodecanoyl-[acyl-carrier-protein] hydrolase (EC 3.1.2.21), encoded by k141_215_4147_1925. KEGG R04014; MetaNetX MNXR108591.
- H2O + Decanoyl-ACP => H+ + ACP + Decanoate in the cytosol. fatty-acyl-ACP hydrolase (EC 3.1.2.14), no gene assigned. KEGG R08158; MetaNetX MNXR111735.
- H2O + Myristoyl-ACP => H+ + ACP + Myristic acid in the cytosol. fatty-acyl-ACP hydrolase (EC 3.1.2.14), no gene assigned. KEGG R08159; MetaNetX MNXR111736.
- H2O + Octanoyl-ACP => H+ + ACP + octanoate in the cytosol. fatty-acyl-ACP hydrolase (EC 3.1.2.14), no gene assigned. KEGG R08157; MetaNetX MNXR111734.
- H2O + Octadecanoyl-ACP => H+ + ACP + ocdca in the cytosol. fatty-acyl-ACP hydrolase (EC 3.1.2.14), no gene assigned.
- H2O + Stearoyl-[acyl-carrier protein] => H+ + ACP + ocdca in the cytosol. RXN-9548 (EC 3.1.2.14), no gene assigned.